molybdenum cofactor biosynthesis in Ruminococcus sp. 5_1_39BFAA
Subsystem of 457412.0 (lanl/friendlyNets), a genome-scale metabolic model of Ruminococcus sp. 5_1_39BFAA. It holds 5 reactions and 6 genes.
The model file names no subsystems; reactions are grouped by the subsystem or pathway that their identifiers have in BiGG, VMH, KEGG or MetaCyc, so a group may be only a fragment of its pathway.

1. ATP phosphohydrolase (molybdate-importing) (rxn05619_c0), EC 3.6.3.29, 3.A.1.8.-
   Molybdate [extracellular space] + H2O [cytosol] + ATP [cytosol] => Molybdate [cytosol] + ADP [cytosol] + Phosphate [cytosol] + H+ [cytosol]
   Genes: EES76834.1

2. adenylyl-molybdopterin:molybdate molybdate transferase (AMP-forming) (rxn16583_c0), EC 2.10.1.1
   5'-O-{[({[(5aR,8R,9aR)-2-amino-4-oxo-6-sulfanyl-7-sulfido-3,5,5a,8,9a,10-hexahydro-4H-pyrano[3,2-g]pteridin-8-yl]methoxy}phosphinato)oxy]phosphinato}adenosine + H+ + Molybdate => Mo-molybdopterin + H2O + AMP  (cytosol)
   Genes: EES77737.1 or EES76900.1

3. rxn45425_c0, EC 4.1.99.22
   A(H2) + S-Adenosyl-L-methionine + GTP <=> 5'-Deoxyadenosine + an oxidized electron carrier + (8S)-3',8-cyclo-7,8-dihydroguanosine 5'-triphosphate + L-Methionine + H+  (cytosol)
   Genes: EES76897.1

4. rxn45996_c0, EC 4.6.1.17
   H2O + (8S)-3',8-cyclo-7,8-dihydroguanosine 5'-triphosphate <=> 8-amino-2,12,12-trihydroxy-4,4a,5a,6,9,10,11,11a,12,12a-decahydro-[1,3,2]dioxaphosphinino[4',5':5,6]pyrano[3,2-g]pteridine 2-oxide + PPi  (cytosol)
   Genes: EES77472.2

5. ATP:molybdopterin adenylyltransferase (rxn16574_c0), EC 2.7.7.75
   Molybdopterin + ATP <=> PPi + 5'-O-{[({[(5aR,8R,9aR)-2-amino-4-oxo-6-sulfanyl-7-sulfido-3,5,5a,8,9a,10-hexahydro-4H-pyrano[3,2-g]pteridin-8-yl]methoxy}phosphinato)oxy]phosphinato}adenosine  (cytosol)
   Genes: EES77471.2